A KEGG organism pathway
Organism: Xylella fastidiosa 9a5c (Prokaryotes > Bacteria > other Gammaproteobacteria > Xylella)
Derived from the reference map by orthology, which does not show that the pathway is active here.

## Reactions
* 3-Hydroxyanthranilate => Cinnavalininate. 2 3-Hydroxyanthranilate + 4 Oxygen <=> Cinnavalininate + 2 Superoxide + 2 Hydrogen peroxide + 2 H+ (R02670, EC 1.11.1.21). Catalysed by catalase-peroxidase: XF_2232.
* 2-Oxoadipate => Glutaryl-CoA. 2-Oxoadipate + CoA + NAD+ <=> Glutaryl-CoA + CO2 + NADH + H+ (R01933, EC 1.2.1.-). Catalysed by dihydrolipoyl dehydrogenase: XF_0868, XF_1548; 2-oxoglutarate dehydrogenase E2 component (dihydrolipoamide succinyltransferase): XF_1549.

The pathway described above: Tryptophan metabolism - Xylella fastidiosa 9a5c
KEGG pathway xfa00380
Class: Metabolism > Amino acid metabolism
